A KEGG organism pathway
Organism: Mucilaginibacter sp. KACC 22063 (Prokaryotes > Bacteria > Bacteroidota > Mucilaginibacter)
Derived from the reference map by orthology, which does not show that the pathway is active here.
Only part of this genome's gene assignments is listed here.

Genes
rpoN (PQ461_15100): RNA polymerase sigma-54 factor [K03092]

Name of this pathway: Two-component system - Mucilaginibacter sp. KACC 22063
KEGG pathway muci02020
Class: Environmental Information Processing > Signal transduction
